# Glycerophospholipid metabolism - Lactococcus lactis subsp. lactis IO-1
KEGG pathway lls00564
Organism: Lactococcus lactis subsp. lactis IO-1 (Prokaryotes > Bacteria > Bacilli > Lactococcus)
Projected from a reference pathway through KEGG orthologs, so not all of it need apply to this organism.
Class: Metabolism > Lipid metabolism

[Reactions]
- Phosphatidate => CDP-diacylglycerol. CTP + Phosphatidate <=> Diphosphate + CDP-diacylglycerol (R01799, EC 2.7.7.41). Catalysed by phosphatidate cytidylyltransferase: cdsA (lilo_2111).
- 1,2-Diacyl-sn-glycerol => Phosphatidate. ATP + 1,2-Diacyl-sn-glycerol <=> ADP + Phosphatidate (R02240, EC 2.7.1.107). Catalysed by diacylglycerol kinase (ATP): yecE (lilo_0385).
- sn-Glycero-3-phosphocholine => sn-Glycerol 3-phosphate + Choline. sn-Glycero-3-phosphocholine + H2O <=> Choline + sn-Glycerol 3-phosphate (R01030, EC 3.1.4.46). Catalysed by glycerophosphoryl diester phosphodiesterase: yagA (lilo_0038), yuhH (lilo_1986).
- sn-Glycerol 3-phosphate <=> Glycerone phosphate. sn-Glycerol 3-phosphate + NAD+ <=> Glycerone phosphate + NADH + H+ (R00842, EC 1.1.1.94). Catalysed by glycerol-3-phosphate dehydrogenase (NAD(P)+): gpdA (lilo_1312).
- 1-Acyl-sn-glycerol 3-phosphate => Phosphatidate. Phosphatidate + CoA <=> 1-Acyl-sn-glycerol 3-phosphate + Acyl-CoA (R02241, EC 2.3.1.51). Catalysed by 1-acyl-sn-glycerol-3-phosphate acyltransferase: ybbE (lilo_0072).
- sn-Glycerol 3-phosphate <=> Glycerone phosphate. sn-Glycerol 3-phosphate + NADP+ <=> Glycerone phosphate + NADPH + H+ (R00844, EC 1.1.1.94). Catalysed by glycerol-3-phosphate dehydrogenase (NAD(P)+): gpdA.
- sn-Glycerol 3-phosphate <=> Glycerone phosphate. sn-Glycerol 3-phosphate + Oxygen <=> Glycerone phosphate + Hydrogen peroxide (R00846, EC 1.1.3.21). Catalysed by alpha-glycerophosphate oxidase: glpD (lilo_1183).
- sn-Glycerol 3-phosphate => 1-Acyl-sn-glycerol 3-phosphate. Acyl phosphate + sn-Glycerol 3-phosphate <=> 1-Acyl-sn-glycerol 3-phosphate + Orthophosphate (R12241, EC 2.3.1.275). Catalysed by acyl phosphate:glycerol-3-phosphate acyltransferase: ykaC (lilo_0927).
- sn-Glycero-3-phosphoethanolamine => Ethanolamine + sn-Glycerol 3-phosphate. sn-Glycero-3-phosphoethanolamine + H2O <=> Ethanolamine + sn-Glycerol 3-phosphate (R01470, EC 3.1.4.46). Catalysed by glycerophosphoryl diester phosphodiesterase: yagA, yuhH.
- CDP-diacylglycerol => Phosphatidylglycerophosphate. CDP-diacylglycerol + sn-Glycerol 3-phosphate <=> CMP + Phosphatidylglycerophosphate (R01801, EC 2.7.8.5). Catalysed by CDP-diacylglycerol---glycerol-3-phosphate 3-phosphatidyltransferase: pgsA (lilo_1960).
- Phosphatidylglycerol => Cardiolipin. 2 Phosphatidylglycerol <=> Cardiolipin + Glycerol (R07390, EC 2.7.8.-). Catalysed by cardiolipin synthase A/B: clsA (lilo_0909), clsB (lilo_1077).

[Other genes on the map]
- yqaG (lilo_1490): hypothetical protein [K01048; EC 3.1.1.5]
